AGORA2 Escherichia coli P0305260 8: Arginine and proline metabolism
Organism: Escherichia coli P0305260 8
35 reactions and 29 genes.

reaction | equation | compartment | EC | gene rule | PMID
5-deoxyadenosine nuclosidase | 5-Deoxyadenosine + Water → 5-deoxyribose + Adenine | cytosol | - | - | -
Trans-aconitate methyltransferase | trans-Aconitate + S-Adenosyl-L-methionine → E-3-carboxy-2-pentenedioate 6-methyl ester + S-Adenosyl-L-homocysteine | cytosol | 2.1.1.144 | ECP03052608_RS13815 | -
acetylornithine transaminase | N(2)-acetyl-L-ornithine + 2-Oxoglutarate ⇌ 2-acetamido-5-oxopentanoate + L-glutamate | cytosol | 2.6.1.11 | 1116082.3.4324_7.peg | -
glutamate 5-kinase | ATP + L-glutamate → ADP + L-Glutamate 5-phosphate | cytosol | 2.7.2.11 | 1116082.3.428.peg | -
Glutamate-5-semialdehyde dehydrogenase, reversible | L-Glutamate 5-phosphate + proton + Nicotinamide adenine dinucleotide phosphate - reduced ⇌ L-Glutamate 5-semialdehyde + Nicotinamide adenine dinucleotide phosphate + hydrogenphosphate | cytosol | 1.2.1.41 | ECP03052608_RS20130 | -
ornithine transacetylase | N(2)-acetyl-L-ornithine + L-glutamate ⇌ N-acetyl-L-glutamate(2-) + Ornithine | cytosol | 2.3.1.35 | 1116082.3.4323.peg | -
acetylglutamate kinase | N-acetyl-L-glutamate(2-) + ATP → N-acetyl-L-gamma-glutamyl phosphate(3-) + ADP | cytosol | 2.7.2.8 | ECP03052608_RS02225 | -
Adenosylmethionine Decarboxylase | S-Adenosyl-L-methionine + proton → S-Adenosylmethioninamine + Carbon dioxide | cytosol | 4.1.1.50 | ECP03052608_RS21055 | -
allophanate hydrolase | Allophanate + Water + 3 proton → 2 Carbon dioxide + 2 Ammonium | cytosol | 3.5.1.54 | ECP03052608_RS18165 and ECP03052608_RS18170 | -
amidase | 4-Guanidinobutanamide + Water → 4-Guanidinobutanoate + Ammonium | cytosol | 3.5.1.4 | ECP03052608_RS20445 | -
amidase | Water + 2-Phenylacetamide → Ammonium + phenylacetate | cytosol | 3.5.1.4 | ECP03052608_RS20445 | -
amidase | Acetamide + Water → Acetate + Ammonium | cytosol | 3.5.1.4 | ECP03052608_RS20445 | -
amidase | Acrylamide + Water → acrylate + Ammonium | cytosol | 3.5.1.4 | ECP03052608_RS20445 | -
arginine decarboxylase | L-arginine + proton → agmatinium(2+) + Carbon dioxide | cytosol | 4.1.1.19 | ECP03052608_RS01435 or ECP03052608_RS07335 | -
agmatinase | agmatinium(2+) + Water → Putrescine + Urea | cytosol | 3.5.3.11 | ECP03052608_RS07340 | -
Putrescine Transaminase | 2-Oxoglutarate + Putrescine → 4-Aminobutanal + L-glutamate | cytosol | 2.6.1.29 | ECP03052608_RS06545 | -
Arginine succinyltransferase | L-arginine + Succinyl-CoA → Coenzyme A + proton + N2-Succinyl-L-arginine | cytosol | 2.3.1.109 | ECP03052608_RS12740 | -
Succinylarginine dihydrolase | 2 Water + 2 proton + N2-Succinyl-L-arginine → Carbon dioxide + 2 Ammonium + N2-Succinyl-L-ornithine | cytosol | 2.6.1.69 | ECP03052608_RS12750 | -
Succinylornithine transaminase | 2-Oxoglutarate + N2-Succinyl-L-ornithine → L-glutamate + N2-Succinyl-L-glutamate 5-semialdehyde | cytosol | 2.6.1.81 | ECP03052608_RS12735 | -
Succinylglutamic semialdehyde dehydrogenase | Water + Nicotinamide adenine dinucleotide + N2-Succinyl-L-glutamate 5-semialdehyde → 2 proton + Nicotinamide adenine dinucleotide - reduced + N2-Succinyl-L-glutamate | cytosol | 1.2.1.71 | ECP03052608_RS12745 | -
Succinylglutamate desuccinylase | Water + N2-Succinyl-L-glutamate → L-glutamate + Succinate | cytosol | 3.5.1.96 | ECP03052608_RS12755 | -
Carbamate kinase | ATP + Carbon dioxide + Ammonium → ADP + Carbamoyl phosphate + 2 proton | cytosol | - | ECP03052608_RS19790 or ECP03052608_RS14120 | -
L-Erythro-4-Hydroxyglutamate:2-Oxoglutarate Aminotransferase | 2-Oxoglutarate + erythro-4-hydroxy-L-glutamate(1-) → 4-hydroxy-2-oxoglutarate(2-) + L-glutamate | cytosol | 2.6.1.1 | ECP03052608_RS16620 | -
2-dehydro-3-deoxy-phosphogluconate aldolase | 4-hydroxy-2-oxoglutarate(2-) ⇌ glyoxylate + Pyruvate | cytosol | 4.1.2.14 | ECP03052608_RS12215 and ECP03052608_RS12215 | -
gamma-glutamyl-gamma aminobutyric acid dehydrogenase | gamma-glutamyl-gamma-butyraldehyde + Water + Nicotinamide adenine dinucleotide phosphate ⇌ gamma-glutamyl-gamma aminobutyric acid + 2 proton + Nicotinamide adenine dinucleotide phosphate - reduced | cytosol | 1.2.1.- | ECP03052608_RS14695 | -
Gamma-glutamyl-gamma aminobutyric acid dehydrogenase, NAD | gamma-glutamyl-gamma-butyraldehyde + Water + Nicotinamide adenine dinucleotide ⇌ gamma-glutamyl-gamma aminobutyric acid + 2 proton + Nicotinamide adenine dinucleotide - reduced | cytosol | 1.2.1.- | ECP03052608_RS14695 | -
methylthioadenosine nucleosidase | 5-Methylthioadenosine + Water → 5-Methylthio-D-ribose + Adenine | cytosol | 3.2.2.16 | ECP03052608_RS20865 and ECP03052608_RS20865 | -
L-ProlineNADP+ 5-oxidoreductase | Nicotinamide adenine dinucleotide phosphate + L-proline ⇌ 1-Pyrroline-5-carboxylate + 2 proton + Nicotinamide adenine dinucleotide phosphate - reduced | cytosol | 1.5.1.2 | ECP03052608_RS19480 | -
L-ProlineNAD+ 5-Oxidoreductase | Nicotinamide adenine dinucleotide + L-proline → 1-Pyrroline-5-carboxylate + 2 proton + Nicotinamide adenine dinucleotide - reduced | cytosol | 1.5.1.2, 1.5.99.8 | ECP03052608_RS19480 | -
Proline Dehydrogenase | Flavin adenine dinucleotide oxidized + L-proline → 1-Pyrroline-5-carboxylate + Flavin adenine dinucleotide reduced + proton | cytosol | 1.5.-.-, 1.5.99.8 | ECP03052608_RS16205 | -
Proline dehydrogenase (trans-4-Hydroxy-L-proline) | trans-4-hydroxy-L-proline + Flavin adenine dinucleotide oxidized ⇌ L-1-Pyrroline-3-hydroxy-5-carboxylate + Flavin adenine dinucleotide reduced + proton | cytosol | 1.5.99.8 | ECP03052608_RS16205 | -
Glutathionylspermidine amidase | Glutathionylspermidine + Water → Reduced glutathione + Spermidine | cytosol | 3.5.1.78 | ECP03052608_RS07020 | -
Glutathionylspermidine synthetase | ATP + Reduced glutathione + Spermidine → ADP + Glutathionylspermidine + proton + hydrogenphosphate | cytosol | 6.3.1.8 | ECP03052608_RS07020 | -
Spermidine acetyltransferase | Acetyl-CoA + Spermidine → N(1)-acetylspermidinium(2+) + Coenzyme A + proton | cytosol | 2.3.1.57 | ECP03052608_RS13550 | -
Spermidine acetyltransferase (N8) | Acetyl-CoA + Spermidine → Coenzyme A + proton + N(8)-acetylspermidinium(2+) | cytosol | 2.3.1.57, 2.6.1.29 | ECP03052608_RS13550 | -

Genes: ECP03052608_RS02225, ECP03052608_RS13815, 1116082.3.4324_7.peg, ECP03052608_RS21055, ECP03052608_RS07340, ECP03052608_RS18165, ECP03052608_RS18170, ECP03052608_RS20445, ECP03052608_RS01435, ECP03052608_RS07335, ECP03052608_RS12740, ECP03052608_RS19790, ECP03052608_RS14120, ECP03052608_RS12215, ECP03052608_RS16620, ECP03052608_RS20130, ECP03052608_RS14695, 1116082.3.428.peg, ECP03052608_RS07020, ECP03052608_RS20865, 1116082.3.4323.peg, ECP03052608_RS19480, ECP03052608_RS16205, ECP03052608_RS06545, ECP03052608_RS12750, ECP03052608_RS12755, ECP03052608_RS12745, ECP03052608_RS12735, ECP03052608_RS13550